# Cardiolipin Biosynthesis CL(i-13:0/a-15:0/i-20:0/i-12:0) (SMP0055844, PW056761)

Organism: Homo sapiens
Category: Disease

## Summary
Cardiolipin (CL) is an important component of the inner mitochondrial membrane where it constitutes about 20% of the total lipid composition. It is essential for the optimal function of numerous enzymes that are involved in mitochondrial energy metabolism. (Wikipedia) Cardiolipin biosynthesis occurs mainly in the mitochondria, but there also exists an alternative synthesis route for CDP-diacylglycerol that takes place in the endoplasmic reticulum. This second route may supplement this pathway. All membrane-localized enzymes are coloured dark green in the image. First, dihydroxyacetone phosphate (or glycerone phosphate) from glycolysis is used by the cytosolic enzyme glycerol-3-phosphate dehydrogenase [NAD(+)] to synthesize sn-glycerol 3-phosphate. Second, the mitochondrial outer membrane enzyme glycerol-3-phosphate acyltransferase esterifies an acyl-group to the sn-1 position of sn-glycerol 3-phosphate to form 1-acyl-sn-glycerol 3-phosphate (lysophosphatidic acid or LPA). Third, the enzyme 1-acyl-sn-glycerol-3-phosphate acyltransferase converts LPA into phosphatidic acid (PA or 1,2-diacyl-sn-glycerol 3-phosphate) by esterifying an acyl-group to the sn-2 position of the glycerol backbone. PA is then transferred to the inner mitochondrial membrane to continue cardiolipin synthesis. Fourth, magnesium-dependent phosphatidate cytidylyltransferase catalyzes the conversion of PA into CDP-diacylglycerol. Fifth, CDP-diacylglycerol--glycerol-3-phosphate 3-phosphatidyltransferase synthesizes phosphatidylglycerophosphate (PGP). Sixth, phosphatidylglycerophosphatase and protein-tyrosine phosphatase dephosphorylates PGP to form phosphatidylglycerol (PG). Last, cardiolipin synthase catalyzes the synthesis of cardiolipin by transferring a phosphatidyl group from a second CDP-diacylglycerol to PG. It requires a divalent metal cation cofactor. Newly synthesized cardiolipins undergo remodeling, a process carried out by the enzyme tafazzin. A mutated tafazzin gene disrupts this post-synthetic remodeling and causes Barth syndrome (BTHS), an X-linked human disease (PMID: 16973164). BTHS patients seem to lack acyl specificity and consequently, many potential cardiolipin species can exist (PMID: 16226238).

## Proteins
Phosphatidate cytidylyltransferase 2 (CDS2, O95674); Cardiolipin synthase (CRLS1, Q9UJA2); CDP-diacylglycerol--glycerol-3-phosphate 3-phosphatidyltransferase, mitochondrial (PGS1, Q32NB8); Glycerol-3-phosphate acyltransferase 1, mitochondrial (GPAM, Q9HCL2); Glycerol-3-phosphate dehydrogenase [NAD(+)], cytoplasmic (GPD1, P21695); Phosphatidylglycerophosphatase and protein-tyrosine phosphatase 1 (PTPMT1, Q8WUK0); 1-acyl-sn-glycerol-3-phosphate acyltransferase epsilon (AGPAT5, Q9NUQ2)

## Metabolites
Anteisopentadecanoyl-CoA; CDP-DG(i-13:0/a-15:0); CDP-DG(i-20:0/i-12:0); CL(i-13:0/a-15:0/i-20:0/i-12:0); Coenzyme A; Cytidine monophosphate; Cytidine triphosphate; Dihydroxyacetone phosphate; Glycerol 3-phosphate; Hydrogen Ion; Isotridecanoyl-CoA; LPA(i-13:0/0:0); NAD; NADH; PA(i-13:0/a-15:0); PG(i-13:0/a-15:0); PGP(i-13:0/a-15:0); Phosphate; Pyrophosphate; Water

## Steps
1. NADH + Dihydroxyacetone phosphate + Hydrogen Ion => NAD + Glycerol 3-phosphate; catalyst: Glycerol-3-phosphate dehydrogenase [NAD(+)], cytoplasmic (GPD1)
2. Isotridecanoyl-CoA + Glycerol 3-phosphate => Coenzyme A + LPA(i-13:0/0:0); catalyst: Glycerol-3-phosphate acyltransferase 1, mitochondrial (GPAM)
3. LPA(i-13:0/0:0) + Anteisopentadecanoyl-CoA => Coenzyme A + PA(i-13:0/a-15:0); catalyst: 1-acyl-sn-glycerol-3-phosphate acyltransferase epsilon (AGPAT5)
4. Cytidine triphosphate + PA(i-13:0/a-15:0) => CDP-DG(i-13:0/a-15:0) + Pyrophosphate; catalyst: Phosphatidate cytidylyltransferase 2 (CDS2); EC 2.7.7.41
5. CDP-DG(i-13:0/a-15:0) + Glycerol 3-phosphate => PGP(i-13:0/a-15:0) + Cytidine monophosphate; catalyst: CDP-diacylglycerol--glycerol-3-phosphate 3-phosphatidyltransferase, mitochondrial (PGS1); EC 2.7.8.5
6. PGP(i-13:0/a-15:0) + Water => PG(i-13:0/a-15:0) + Phosphate; catalyst: Phosphatidylglycerophosphatase and protein-tyrosine phosphatase 1 (PTPMT1)
7. PG(i-13:0/a-15:0) + CDP-DG(i-20:0/i-12:0) => Cytidine monophosphate + CL(i-13:0/a-15:0/i-20:0/i-12:0); catalyst: Cardiolipin synthase (CRLS1)

## Linked pathways
Glycolysis via Dihydroxyacetone phosphate

## References
PMID 16678169, PMID 21173190, PMID 22409430, PMID 18238778, PMID 16460752, PMID 24549054, PMID 7772607, PMID 14702039, PMID 17974005